Pathway: One carbon pool by folate - Leifsonia xyli subsp. cynodontis DSM 46306
KEGG pathway lxy00670
Organism: Leifsonia xyli subsp. cynodontis DSM 46306 (Prokaryotes > Bacteria > Actinomycetota > Leifsonia)
Derived from the reference map by orthology, which does not show that the pathway is active here.
Class: Metabolism > Metabolism of cofactors and vitamins

## C1-unit interconversion, prokaryotes (module M00140, partly present)
1. Tetrahydrofolate <=> 5,10-Methylenetetrahydrofolate. 5,10-Methylenetetrahydrofolate + Glycine + H2O <=> Tetrahydrofolate + L-Serine (R00945, EC 2.1.2.1). Catalysed by glycine hydroxymethyltransferase: O159_06180.
2. 5,10-Methylenetetrahydrofolate <=> 5,10-Methenyltetrahydrofolate. 5,10-Methylenetetrahydrofolate + NADP+ <=> 5,10-Methenyltetrahydrofolate + NADPH (R01220, EC 1.5.1.5). Catalysed by methylenetetrahydrofolate dehydrogenase (NADP+) / methenyltetrahydrofolate cyclohydrolase: O159_06190.
3. 5,10-Methenyltetrahydrofolate <=> 10-Formyltetrahydrofolate. 5,10-Methenyltetrahydrofolate + H2O <=> 10-Formyltetrahydrofolate + H+ (R01655, EC 3.5.4.9). Catalysed by methylenetetrahydrofolate dehydrogenase (NADP+) / methenyltetrahydrofolate cyclohydrolase: O159_06190.
4. 10-Formyltetrahydrofolate <=> Tetrahydrofolate. Reaction R00943. No gene is listed for this step.

## Further reactions
Tetrahydrofolate <=> 5,10-Methylenetetrahydrofolate. [Protein]-S8-aminomethyldihydrolipoyllysine + Tetrahydrofolate <=> Dihydrolipoylprotein + 5,10-Methylenetetrahydrofolate + Ammonia (R04125, EC 2.1.2.10). Catalysed by glycine cleavage system T protein (aminomethyltransferase): O159_18980.
5,10-Methylenetetrahydrofolate <=> Dihydrofolate. dUMP + 5,10-Methylenetetrahydrofolate <=> Dihydrofolate + dTMP (R02101, EC 2.1.1.45). Catalysed by thymidylate synthase: O159_15950.
Dihydrofolate <=> Tetrahydrofolate. Tetrahydrofolate + NAD+ <=> Dihydrofolate + NADH + H+ (R00936, EC 1.5.1.3). Catalysed by dihydrofolate reductase: O159_15960.
Dihydrofolate <=> Tetrahydrofolate. Tetrahydrofolate + NADP+ <=> Dihydrofolate + NADPH + H+ (R00939, EC 1.5.1.3). Catalysed by dihydrofolate reductase: O159_15960.
5,10-Methylenetetrahydrofolate => 5-Methyltetrahydrofolate. 5-Methyltetrahydrofolate + NAD+ <=> 5,10-Methylenetetrahydrofolate + NADH + H+ (R07168, EC 1.5.1.54). Catalysed by methylenetetrahydrofolate reductase (NADH): O159_17630.
5,10-Methenyltetrahydrofolate => Folinic acid. Folinic acid <=> 5,10-Methenyltetrahydrofolate + H2O (R02300, EC 2.1.2.10). Catalysed by glycine cleavage system T protein (aminomethyltransferase): O159_18980.
Folinic acid => 5,10-Methenyltetrahydrofolate. ATP + Folinic acid + H+ <=> ADP + Orthophosphate + 5,10-Methenyltetrahydrofolate (R02301, EC 6.3.3.2). Catalysed by 5-formyltetrahydrofolate cyclo-ligase: O159_21020.
5,10-Methenyltetrahydrofolate => Tetrahydrofolate. 5'-Phosphoribosylglycinamide + 5,10-Methenyltetrahydrofolate + H2O <=> 5'-Phosphoribosyl-N-formylglycinamide + Tetrahydrofolate (R04326, EC 2.1.2.2). Catalysed by phosphoribosylglycinamide formyltransferase 1: O159_05650.
10-Formyltetrahydrofolate => Tetrahydrofolate. 10-Formyltetrahydrofolate + H2O <=> Formate + Tetrahydrofolate (R00944, EC 3.5.1.10). Catalysed by formyltetrahydrofolate deformylase: O159_05860.
10-Formyltetrahydrofolate => Tetrahydrofolate. L-Methionyl-tRNA + 10-Formyltetrahydrofolate <=> Tetrahydrofolate + N-Formylmethionyl-tRNA (R03940, EC 2.1.2.9). Catalysed by methionyl-tRNA formyltransferase: O159_12240.
10-Formyltetrahydrofolate <=> Tetrahydrofolate. 10-Formyltetrahydrofolate + 5'-Phosphoribosylglycinamide <=> Tetrahydrofolate + 5'-Phosphoribosyl-N-formylglycinamide (R04325, EC 2.1.2.2). Catalysed by phosphoribosylglycinamide formyltransferase 1: O159_05650.
10-Formyltetrahydrofolate <=> Tetrahydrofolate. 10-Formyltetrahydrofolate + 1-(5'-Phosphoribosyl)-5-amino-4-imidazolecarboxamide <=> Tetrahydrofolate + 1-(5'-Phosphoribosyl)-5-formamido-4-imidazolecarboxamide (R04560, EC 2.1.2.3). Catalysed by phosphoribosylaminoimidazolecarboxamide formyltransferase / IMP cyclohydrolase: O159_05660.
Folate => Tetrahydrofolate. Tetrahydrofolate + 2 NAD+ <=> Folate + 2 NADH + 2 H+ (R00937, EC 1.5.1.3). Catalysed by dihydrofolate reductase: O159_15960.
Folate => Tetrahydrofolate. Tetrahydrofolate + 2 NADP+ <=> Folate + 2 NADPH + 2 H+ (R00940, EC 1.5.1.3). Catalysed by dihydrofolate reductase: O159_15960.
Folate <=> Dihydrofolate. Dihydrofolate + NAD+ <=> Folate + NADH + H+ (R02235, EC 1.5.1.3). Catalysed by dihydrofolate reductase: O159_15960.
Folate <=> Dihydrofolate. Dihydrofolate + NADP+ <=> Folate + NADPH + H+ (R02236, EC 1.5.1.3). Catalysed by dihydrofolate reductase: O159_15960.

## Modules complete in this genome
Glycine cleavage system (M00621)
